Fatty acid oxidation in Mus musculus (part 8 of 16)
Subsystem of Mus musculus (SchroederLabWSU/ecMMU1868-TPS), a genome-scale metabolic model of Mus musculus. It holds 2837 reactions and 84 genes.

reaction | equation | compartment | EC | gene rule | PMID
Beta oxidation of fatty acid | 5 Coenzyme A + 5 Water + Gamma-Linolenoyl Coenzyme A + 5 Nicotinamide Adenine Dinucleotide + 2 Oxygen => 5 Acetyl Coenzyme A + 2 Hydrogen Peroxide + 5 Proton + 5 Nicotinamide Adenine Dinucleotide - Reduced + Octanoyl Coenzyme A (N-C8:0 Coenzyme A) | mitochondrion | - | Acadm | -
Beta oxidation of fatty acid | 5 Coenzyme A + 5 Water + Gamma-Linolenoyl Coenzyme A + 5 Nicotinamide Adenine Dinucleotide + 2 Oxygen => 5 Acetyl Coenzyme A + 2 Hydrogen Peroxide + 5 Proton + 5 Nicotinamide Adenine Dinucleotide - Reduced + Octanoyl Coenzyme A (N-C8:0 Coenzyme A) | mitochondrion | - | Acads | -
Fatty Acid Beta Oxidation (C18:3->C16:3), Mitochondrial | Coenzyme A + Flavin Adenine Dinucleotide Oxidized + Water + Gamma-Linolenoyl Coenzyme A + Nicotinamide Adenine Dinucleotide => 4,7,10-Hexadecatrienoyl Coenzyme A + Acetyl Coenzyme A + Flavin Adenine Dinucleotide Reduced + Proton + Nicotinamide Adenine Dinucleotide - Reduced | mitochondrion | - | Acadvl and Hadha and Hadhb | -
Fatty Acid Beta Oxidation (C16:3->C16:4), Mitochondrial | 4,7,10-Hexadecatrienoyl Coenzyme A + Flavin Adenine Dinucleotide Oxidized => Flavin Adenine Dinucleotide Reduced + 2,4,7,10-Hexadecatetraenoyl Coenzyme A | mitochondrion | - | Acadvl | -
Fatty Acid Beta Oxidation (C16:4->C16:3), Mitochondrial | Proton + 2,4,7,10-Hexadecatetraenoyl Coenzyme A + Nicotinamide Adenine Dinucleotide Phosphate - Reduced => 3,7,10-Hexadecatrienoyl Coenzyme A + Nicotinamide Adenine Dinucleotide Phosphate | mitochondrion | - | Decr1 | -
Isomerization (C16:3), Mitochondrial | 3,7,10-Hexadecatrienoyl Coenzyme A => 2,7,10-Hexadecatrienoyl Coenzyme A | mitochondrion | - | Eci1 | -
Fatty Acid Beta Oxidation (C16:3->C14:2), Mitochondrial | 2,7,10-Hexadecatrienoyl Coenzyme A + Coenzyme A + Water + Nicotinamide Adenine Dinucleotide => Acetyl Coenzyme A + Proton + Nicotinamide Adenine Dinucleotide - Reduced + 5,8-Tetradecadienoyl Coenzyme A | mitochondrion | - | Hadha and Hadhb | -
Fatty Acid Beta Oxidation (C14:2->C12:2), Mitochondrial | Coenzyme A + Flavin Adenine Dinucleotide Oxidized + Water + Nicotinamide Adenine Dinucleotide + 5,8-Tetradecadienoyl Coenzyme A => 3,6-Dodecadienoyl Coenzyme A + Acetyl Coenzyme A + Flavin Adenine Dinucleotide Reduced + Proton + Nicotinamide Adenine Dinucleotide - Reduced | mitochondrion | - | Acadvl and Hadha and Hadhb | -
Isomerization (C12:2), Mitochondrial | 3,6-Dodecadienoyl Coenzyme A => 2,6-Dodecadienoyl Coenzyme A | mitochondrion | - | Eci1 | -
Fatty Acid Beta Oxidation (C12:2->C10:1), Mitochondrial | 2,6-Dodecadienoyl Coenzyme A + Coenzyme A + Water + Nicotinamide Adenine Dinucleotide => Acetyl Coenzyme A + 4-Decenoyl Coenzyme A + Proton + Nicotinamide Adenine Dinucleotide - Reduced | mitochondrion | - | Echs1 and Hadh and Acaa2 | -
Fatty Acid Beta Oxidation (C10:1->C10:2), Mitochondrial | 4-Decenoyl Coenzyme A + Flavin Adenine Dinucleotide Oxidized => 2,4-Decadienoyl Coenzyme A + Flavin Adenine Dinucleotide Reduced | mitochondrion | - | Acox1 | -
Reduction (C10:2->C10:1), Mitochondrial | 2,4-Decadienoyl Coenzyme A + Proton + Nicotinamide Adenine Dinucleotide Phosphate - Reduced => 3-Decenoyl Coenzyme A + Nicotinamide Adenine Dinucleotide Phosphate | mitochondrion | - | Decr1 | -
2, 4-Dienoyl Coenzyme A Reductase (NADPH) | 2,4-Decadienoyl Coenzyme A + Proton + Nicotinamide Adenine Dinucleotide - Reduced => 3-Decenoyl Coenzyme A + Nicotinamide Adenine Dinucleotide | mitochondrion | - | Decr1 | -
2, 4-Dienoyl Coenzyme A Reductase (NADPH) | 2,4-Decadienoyl Coenzyme A + Proton + Nicotinamide Adenine Dinucleotide - Reduced => 3-Decenoyl Coenzyme A + Nicotinamide Adenine Dinucleotide | mitochondrion | - | Decr2 | -
Fatty Acid Beta Oxidation (C10:1->C10:2), Mitochondrial | 4-Decenoyl Coenzyme A + Flavin Adenine Dinucleotide Oxidized => 2,4-Decadienoyl Coenzyme A + Flavin Adenine Dinucleotide Reduced | mitochondrion | - | Acadm | -
Acyl Coenzyme A Oxidase | 4-Decenoyl Coenzyme A + Oxygen => 2,4-Decadienoyl Coenzyme A + Hydrogen Peroxide | mitochondrion | - | Acox1 | -
Transport into the mitochondria (carnitine) (reversible) | Gamma-Linolenoylcarnitine [mitochondrion] => Gamma-Linolenoylcarnitine [cytoplasm] | several | - | Slc25a20 | -
Transport into the mitochondria (carnitine) | Gamma-Linolenoylcarnitine [cytoplasm] => Gamma-Linolenoylcarnitine [mitochondrion] | several | - | Slc25a20 | -
Beta oxidation of fatty acid | 5 Coenzyme A + 2 Flavin Adenine Dinucleotide Oxidized + 5 Water + Alpha-Linolenoyl Coenzyme A + 5 Nicotinamide Adenine Dinucleotide => 5 Acetyl Coenzyme A + 2 Flavin Adenine Dinucleotide Reduced + 5 Proton + 5 Nicotinamide Adenine Dinucleotide - Reduced + Octanoyl Coenzyme A (N-C8:0 Coenzyme A) | mitochondrion | - | Acadm | -
Beta oxidation of fatty acid | 5 Coenzyme A + 2 Flavin Adenine Dinucleotide Oxidized + 5 Water + Alpha-Linolenoyl Coenzyme A + 5 Nicotinamide Adenine Dinucleotide => 5 Acetyl Coenzyme A + 2 Flavin Adenine Dinucleotide Reduced + 5 Proton + 5 Nicotinamide Adenine Dinucleotide - Reduced + Octanoyl Coenzyme A (N-C8:0 Coenzyme A) | mitochondrion | - | Acads | -
Fatty Acid Beta Oxidation (C18:3->C16:3), Mitochondrial | Coenzyme A + Flavin Adenine Dinucleotide Oxidized + Water + Alpha-Linolenoyl Coenzyme A + Nicotinamide Adenine Dinucleotide => Acetyl Coenzyme A + Flavin Adenine Dinucleotide Reduced + Proton + 7,10,13-Hexadecatrienoyl Coenzyme A + Nicotinamide Adenine Dinucleotide - Reduced | mitochondrion | - | Acadvl and Hadha and Hadhb | -
Fatty Acid Beta Oxidation (C16:3->C14:3), Mitochondrial | Coenzyme A + Flavin Adenine Dinucleotide Oxidized + Water + 7,10,13-Hexadecatrienoyl Coenzyme A + Nicotinamide Adenine Dinucleotide => 5,8,11-Tetradecatrienoyl Coenzyme A + Acetyl Coenzyme A + Flavin Adenine Dinucleotide Reduced + Proton + Nicotinamide Adenine Dinucleotide - Reduced | mitochondrion | - | Acadvl and Hadha and Hadhb | -
Hydrolysis of 7, 10, 13-Hexadecatrienoylcoa to 7, 10, 13-Hexadecatrienoic Acid | Water + 7,10,13-Hexadecatrienoyl Coenzyme A => Coenzyme A + Proton + (Z,Z,Z)-7,10,13-Hexadecatrienoic Acid | mitochondrion | - | Acot2 | -
Hydrolysis of 7, 10, 13-Hexadecatrienoylcoa to 7, 10, 13-Hexadecatrienoic Acid | Water + 7,10,13-Hexadecatrienoyl Coenzyme A => Coenzyme A + Proton + (Z,Z,Z)-7,10,13-Hexadecatrienoic Acid | mitochondrion | - | Acot7 | -
Hydrolysis of 7, 10, 13-Hexadecatrienoylcoa to 7, 10, 13-Hexadecatrienoic Acid | Water + 7,10,13-Hexadecatrienoyl Coenzyme A => Coenzyme A + Proton + (Z,Z,Z)-7,10,13-Hexadecatrienoic Acid | mitochondrion | - | Acot8 | -
Hydrolysis of 7, 10, 13-Hexadecatrienoylcoa to 7, 10, 13-Hexadecatrienoic Acid | Water + 7,10,13-Hexadecatrienoyl Coenzyme A => Coenzyme A + Proton + (Z,Z,Z)-7,10,13-Hexadecatrienoic Acid | mitochondrion | - | Acot13 | -
Enoyl Coenzyme A Hydratase | 8 Coenzyme A + 5 Flavin Adenine Dinucleotide Oxidized + 8 Water + Alpha-Linolenoyl Coenzyme A + 8 Nicotinamide Adenine Dinucleotide => 9 Acetyl Coenzyme A + 5 Flavin Adenine Dinucleotide Reduced + 8 Proton + 8 Nicotinamide Adenine Dinucleotide - Reduced | mitochondrion | - | Acaa1b | -
Enoyl Coenzyme A Hydratase | 8 Coenzyme A + 5 Flavin Adenine Dinucleotide Oxidized + 8 Water + Alpha-Linolenoyl Coenzyme A + 8 Nicotinamide Adenine Dinucleotide => 9 Acetyl Coenzyme A + 5 Flavin Adenine Dinucleotide Reduced + 8 Proton + 8 Nicotinamide Adenine Dinucleotide - Reduced | mitochondrion | - | Acaa2 | -
Enoyl Coenzyme A Hydratase | 8 Coenzyme A + 5 Flavin Adenine Dinucleotide Oxidized + 8 Water + Alpha-Linolenoyl Coenzyme A + 8 Nicotinamide Adenine Dinucleotide => 9 Acetyl Coenzyme A + 5 Flavin Adenine Dinucleotide Reduced + 8 Proton + 8 Nicotinamide Adenine Dinucleotide - Reduced | mitochondrion | - | Acad9 | -
Enoyl Coenzyme A Hydratase | 8 Coenzyme A + 5 Flavin Adenine Dinucleotide Oxidized + 8 Water + Alpha-Linolenoyl Coenzyme A + 8 Nicotinamide Adenine Dinucleotide => 9 Acetyl Coenzyme A + 5 Flavin Adenine Dinucleotide Reduced + 8 Proton + 8 Nicotinamide Adenine Dinucleotide - Reduced | mitochondrion | - | Hsd17b10 | -
Enoyl Coenzyme A Hydratase | 8 Coenzyme A + 5 Flavin Adenine Dinucleotide Oxidized + 8 Water + Alpha-Linolenoyl Coenzyme A + 8 Nicotinamide Adenine Dinucleotide => 9 Acetyl Coenzyme A + 5 Flavin Adenine Dinucleotide Reduced + 8 Proton + 8 Nicotinamide Adenine Dinucleotide - Reduced | mitochondrion | - | Acadvl | -
Enoyl Coenzyme A Hydratase | 8 Coenzyme A + 5 Flavin Adenine Dinucleotide Oxidized + 8 Water + Alpha-Linolenoyl Coenzyme A + 8 Nicotinamide Adenine Dinucleotide => 9 Acetyl Coenzyme A + 5 Flavin Adenine Dinucleotide Reduced + 8 Proton + 8 Nicotinamide Adenine Dinucleotide - Reduced | mitochondrion | - | Hadha | -
Enoyl Coenzyme A Hydratase | 8 Coenzyme A + 5 Flavin Adenine Dinucleotide Oxidized + 8 Water + Alpha-Linolenoyl Coenzyme A + 8 Nicotinamide Adenine Dinucleotide => 9 Acetyl Coenzyme A + 5 Flavin Adenine Dinucleotide Reduced + 8 Proton + 8 Nicotinamide Adenine Dinucleotide - Reduced | mitochondrion | - | Acadl | -
Enoyl Coenzyme A Hydratase | 8 Coenzyme A + 5 Flavin Adenine Dinucleotide Oxidized + 8 Water + Alpha-Linolenoyl Coenzyme A + 8 Nicotinamide Adenine Dinucleotide => 9 Acetyl Coenzyme A + 5 Flavin Adenine Dinucleotide Reduced + 8 Proton + 8 Nicotinamide Adenine Dinucleotide - Reduced | mitochondrion | - | Acadm | -
Enoyl Coenzyme A Hydratase | 8 Coenzyme A + 5 Flavin Adenine Dinucleotide Oxidized + 8 Water + Alpha-Linolenoyl Coenzyme A + 8 Nicotinamide Adenine Dinucleotide => 9 Acetyl Coenzyme A + 5 Flavin Adenine Dinucleotide Reduced + 8 Proton + 8 Nicotinamide Adenine Dinucleotide - Reduced | mitochondrion | - | Echs1 | -
Enoyl Coenzyme A Hydratase | 8 Coenzyme A + 5 Flavin Adenine Dinucleotide Oxidized + 8 Water + Alpha-Linolenoyl Coenzyme A + 8 Nicotinamide Adenine Dinucleotide => 9 Acetyl Coenzyme A + 5 Flavin Adenine Dinucleotide Reduced + 8 Proton + 8 Nicotinamide Adenine Dinucleotide - Reduced | mitochondrion | - | Hadhb | -
Enoyl Coenzyme A Hydratase | 8 Coenzyme A + 5 Flavin Adenine Dinucleotide Oxidized + 8 Water + Alpha-Linolenoyl Coenzyme A + 8 Nicotinamide Adenine Dinucleotide => 9 Acetyl Coenzyme A + 5 Flavin Adenine Dinucleotide Reduced + 8 Proton + 8 Nicotinamide Adenine Dinucleotide - Reduced | mitochondrion | - | Hadh | -
Transport into the mitochondria (carnitine) (reversible) | Alpha-Linolenyl Carnitine [mitochondrion] => Alpha-Linolenyl Carnitine [cytoplasm] | several | - | Slc25a20 | -
Transport into the mitochondria (carnitine) | Alpha-Linolenyl Carnitine [cytoplasm] => Alpha-Linolenyl Carnitine [mitochondrion] | several | - | Slc25a20 | -
Beta oxidation of fatty acid | 5 Coenzyme A + 3 Flavin Adenine Dinucleotide Oxidized + 5 Water + Linoleic Coenzyme A + 5 Nicotinamide Adenine Dinucleotide => 5 Acetyl Coenzyme A + 3 Flavin Adenine Dinucleotide Reduced + 5 Proton + 5 Nicotinamide Adenine Dinucleotide - Reduced + Octanoyl Coenzyme A (N-C8:0 Coenzyme A) | mitochondrion | - | Acadm | -
Beta oxidation of fatty acid | 5 Coenzyme A + 3 Flavin Adenine Dinucleotide Oxidized + 5 Water + Linoleic Coenzyme A + 5 Nicotinamide Adenine Dinucleotide => 5 Acetyl Coenzyme A + 3 Flavin Adenine Dinucleotide Reduced + 5 Proton + 5 Nicotinamide Adenine Dinucleotide - Reduced + Octanoyl Coenzyme A (N-C8:0 Coenzyme A) | mitochondrion | - | Acads | -
Fatty Acid Beta Oxidation (C18:2->C16:2), Mitochondrial | Coenzyme A + Flavin Adenine Dinucleotide Oxidized + Water + Linoleic Coenzyme A + Nicotinamide Adenine Dinucleotide => Acetyl Coenzyme A + Flavin Adenine Dinucleotide Reduced + Proton + 7,10-Hexadecadienoyl Coenzyme A + Nicotinamide Adenine Dinucleotide - Reduced | mitochondrion | - | Acadvl and Hadha and Hadhb | -
Fatty Acid Beta Oxidation (C16:2->C14:2), Mitochondrial | Coenzyme A + Flavin Adenine Dinucleotide Oxidized + Water + 7,10-Hexadecadienoyl Coenzyme A + Nicotinamide Adenine Dinucleotide => Acetyl Coenzyme A + Flavin Adenine Dinucleotide Reduced + Proton + Nicotinamide Adenine Dinucleotide - Reduced + 5,8-Tetradecadienoyl Coenzyme A | mitochondrion | - | Acadvl and Hadha and Hadhb | -
Fatty Acid Beta Oxidation (C18:2->C18:2Oh), Mitochondrial | Flavin Adenine Dinucleotide Oxidized + Water + Linoleic Coenzyme A => 3-Hydroxyoctadecadienoyl Coenzyme A + Flavin Adenine Dinucleotide Reduced | mitochondrion | - | Acadvl and Hadha | -
RE1516M | Flavin Adenine Dinucleotide Oxidized + Linoleic Coenzyme A => Trans,Cis,Cis-2,9,12-Octadecatrienoyl Coenzyme A + Flavin Adenine Dinucleotide Reduced | mitochondrion | - | Acadl | -
RE1516M (reversible) | Trans,Cis,Cis-2,9,12-Octadecatrienoyl Coenzyme A + Flavin Adenine Dinucleotide Reduced => Flavin Adenine Dinucleotide Oxidized + Linoleic Coenzyme A | mitochondrion | - | Acadl | -
RE1516M | Flavin Adenine Dinucleotide Oxidized + Linoleic Coenzyme A => Trans,Cis,Cis-2,9,12-Octadecatrienoyl Coenzyme A + Flavin Adenine Dinucleotide Reduced | mitochondrion | - | Acox1 | -
RE1516M (reversible) | Trans,Cis,Cis-2,9,12-Octadecatrienoyl Coenzyme A + Flavin Adenine Dinucleotide Reduced => Flavin Adenine Dinucleotide Oxidized + Linoleic Coenzyme A | mitochondrion | - | Acox1 | -
Enoyl Coenzyme A Hydratase | Trans,Cis,Cis-2,9,12-Octadecatrienoyl Coenzyme A + Water => (3S)-3-Hydroxylinoleoyl Coenzyme A | mitochondrion | - | Echs1 | -
3-Hydroxyacyl Coenzyme A Dehydrogenase | (3S)-3-Hydroxylinoleoyl Coenzyme A + Nicotinamide Adenine Dinucleotide => 3-Oxolinoleoyl Coenzyme A + Proton + Nicotinamide Adenine Dinucleotide - Reduced | mitochondrion | - | Hadha | -
3-Hydroxyacyl Coenzyme A Dehydrogenase | (3S)-3-Hydroxylinoleoyl Coenzyme A + Nicotinamide Adenine Dinucleotide => 3-Oxolinoleoyl Coenzyme A + Proton + Nicotinamide Adenine Dinucleotide - Reduced | mitochondrion | - | Hsd17b4 | -
3-Hydroxyacyl Coenzyme A Dehydrogenase | (3S)-3-Hydroxylinoleoyl Coenzyme A + Nicotinamide Adenine Dinucleotide => 3-Oxolinoleoyl Coenzyme A + Proton + Nicotinamide Adenine Dinucleotide - Reduced | mitochondrion | - | Ehhadh | -
3-Hydroxyacyl Coenzyme A Dehydrogenase | (3S)-3-Hydroxylinoleoyl Coenzyme A + Nicotinamide Adenine Dinucleotide => 3-Oxolinoleoyl Coenzyme A + Proton + Nicotinamide Adenine Dinucleotide - Reduced | mitochondrion | - | Hadh | -
3-Hydroxyacyl Coenzyme A Dehydrogenase | (3S)-3-Hydroxylinoleoyl Coenzyme A + Nicotinamide Adenine Dinucleotide => 3-Oxolinoleoyl Coenzyme A + Proton + Nicotinamide Adenine Dinucleotide - Reduced | mitochondrion | - | Hsd17b10 | -
3-Hydroxyacyl Coenzyme A Dehydrogenase | (3S)-3-Hydroxylinoleoyl Coenzyme A + Nicotinamide Adenine Dinucleotide => 3-Oxolinoleoyl Coenzyme A + Proton + Nicotinamide Adenine Dinucleotide - Reduced | mitochondrion | - | Hadhb | -
Enoyl Coenzyme A Hydratase (reversible) | (3S)-3-Hydroxylinoleoyl Coenzyme A => Trans,Cis,Cis-2,9,12-Octadecatrienoyl Coenzyme A + Water | mitochondrion | - | Echs1 | -
Enoyl Coenzyme A Hydratase | Trans,Cis,Cis-2,9,12-Octadecatrienoyl Coenzyme A + Water => (3S)-3-Hydroxylinoleoyl Coenzyme A | mitochondrion | - | Hadha | -
Enoyl Coenzyme A Hydratase (reversible) | (3S)-3-Hydroxylinoleoyl Coenzyme A => Trans,Cis,Cis-2,9,12-Octadecatrienoyl Coenzyme A + Water | mitochondrion | - | Hadha | -
Enoyl Coenzyme A Hydratase | Trans,Cis,Cis-2,9,12-Octadecatrienoyl Coenzyme A + Water => (3S)-3-Hydroxylinoleoyl Coenzyme A | mitochondrion | - | Ehhadh | -
Enoyl Coenzyme A Hydratase (reversible) | (3S)-3-Hydroxylinoleoyl Coenzyme A => Trans,Cis,Cis-2,9,12-Octadecatrienoyl Coenzyme A + Water | mitochondrion | - | Ehhadh | -
Enoyl Coenzyme A Hydratase | Trans,Cis,Cis-2,9,12-Octadecatrienoyl Coenzyme A + Water => (3S)-3-Hydroxylinoleoyl Coenzyme A | mitochondrion | - | Hadhb | -
Enoyl Coenzyme A Hydratase (reversible) | (3S)-3-Hydroxylinoleoyl Coenzyme A => Trans,Cis,Cis-2,9,12-Octadecatrienoyl Coenzyme A + Water | mitochondrion | - | Hadhb | -
Transport into the mitochondria (carnitine) (reversible) | Linoleyl Carnitine [mitochondrion] => Linoleyl Carnitine [cytoplasm] | several | - | Slc25a20 | -
Transport into the mitochondria (carnitine) | Linoleyl Carnitine [cytoplasm] => Linoleyl Carnitine [mitochondrion] | several | - | Slc25a20 | -
Beta oxidation of fatty acid | 5 Coenzyme A + 3 Flavin Adenine Dinucleotide Oxidized + 5 Water + (6Z,9Z)-Octadecadienoyl Coenzyme A + 5 Nicotinamide Adenine Dinucleotide => 5 Acetyl Coenzyme A + 3 Flavin Adenine Dinucleotide Reduced + 5 Proton + 5 Nicotinamide Adenine Dinucleotide - Reduced + Octanoyl Coenzyme A (N-C8:0 Coenzyme A) | mitochondrion | - | Acadm | -
Beta oxidation of fatty acid | 5 Coenzyme A + 3 Flavin Adenine Dinucleotide Oxidized + 5 Water + (6Z,9Z)-Octadecadienoyl Coenzyme A + 5 Nicotinamide Adenine Dinucleotide => 5 Acetyl Coenzyme A + 3 Flavin Adenine Dinucleotide Reduced + 5 Proton + 5 Nicotinamide Adenine Dinucleotide - Reduced + Octanoyl Coenzyme A (N-C8:0 Coenzyme A) | mitochondrion | - | Acads | -
Fatty Acid Beta Oxidation Trans (C18:2->C16:2), Mitochondrial | Coenzyme A + Flavin Adenine Dinucleotide Oxidized + Water + (6Z,9Z)-Octadecadienoyl Coenzyme A + Nicotinamide Adenine Dinucleotide => Acetyl Coenzyme A + Flavin Adenine Dinucleotide Reduced + Proton + Nicotinamide Adenine Dinucleotide - Reduced + Trans7,10-Hexadecadienoyl Coenzyme A | mitochondrion | - | Acadvl and Hadha and Hadhb | -
Fatty Acid Beta Oxidation (C16:2->C16:2Oh), Mitochondrial | Flavin Adenine Dinucleotide Oxidized + Water + Trans7,10-Hexadecadienoyl Coenzyme A => 3-Hydroxy Trans7,10-Hexadecadienoyl Coenzyme A + Flavin Adenine Dinucleotide Reduced | mitochondrion | - | Acadvl and Hadha | -
Fatty Acid Beta Oxidation Trans (C16:2->C14:2), Mitochondrial | Coenzyme A + Flavin Adenine Dinucleotide Oxidized + Water + Nicotinamide Adenine Dinucleotide + Trans7,10-Hexadecadienoyl Coenzyme A => Acetyl Coenzyme A + Flavin Adenine Dinucleotide Reduced + Proton + Nicotinamide Adenine Dinucleotide - Reduced + Trans5,8Tetradecadienoyl Coenzyme A | mitochondrion | - | Acadvl and Hadha and Hadhb | -
Fatty Acid Beta Oxidation (C14:2->C14:2Oh), Mitochondrial | Flavin Adenine Dinucleotide Oxidized + Water + Trans5,8Tetradecadienoyl Coenzyme A => 3-Hydroxy Trans5,8Tetradecadienoyl Coenzyme A + Flavin Adenine Dinucleotide Reduced | mitochondrion | - | Acadvl and Hadha | -
Fatty Acid Beta Oxidation Trans (C14:2->C12:2), Mitochondrial | Coenzyme A + Flavin Adenine Dinucleotide Oxidized + Water + Nicotinamide Adenine Dinucleotide + Trans5,8Tetradecadienoyl Coenzyme A => Acetyl Coenzyme A + Flavin Adenine Dinucleotide Reduced + Proton + Nicotinamide Adenine Dinucleotide - Reduced + Trans3,6Dodecadienoyl Coenzyme A | mitochondrion | - | Acadvl and Hadha and Hadhb | -
Isomerization Trans (C12:2), Mitochondrial | Trans3,6Dodecadienoyl Coenzyme A => Trans2,6Dodecadienoyl Coenzyme A | mitochondrion | - | Eci1 | -
Fatty Acid Beta Oxidation Trans (C12:2->C10:1), Mitochondrial | Coenzyme A + Water + Nicotinamide Adenine Dinucleotide + Trans2,6Dodecadienoyl Coenzyme A => Acetyl Coenzyme A + Proton + Nicotinamide Adenine Dinucleotide - Reduced + Trans4Decenoyl Coenzyme A | mitochondrion | - | Echs1 and Hadh and Acaa2 | -
Fatty Acid Beta Oxidation Trans (C10:1->C10:2), Mitochondrial | Flavin Adenine Dinucleotide Oxidized + Trans4Decenoyl Coenzyme A => Cis2Trans4Decadienoyl Coenzyme A + Flavin Adenine Dinucleotide Reduced | mitochondrion | - | Acadm | -
Fatty Acid Beta Oxidation Trans (C10:2->C10:1), Mitochondrial | Cis2Trans4Decadienoyl Coenzyme A + Proton + Nicotinamide Adenine Dinucleotide Phosphate - Reduced => 3-Decenoyl Coenzyme A + Nicotinamide Adenine Dinucleotide Phosphate | mitochondrion | - | Decr1 | -
Hydrolysis of Trans7, 10-Hexadecadienoylcoa to 7Z, 10Z-Hexadecadienoic Acid | Water + Trans7,10-Hexadecadienoyl Coenzyme A => Coenzyme A + Proton + 7Z,10Z-Hexadecadienoic Acid | mitochondrion | - | Acot2 | -
Hydrolysis of Trans7, 10-Hexadecadienoylcoa to 7Z, 10Z-Hexadecadienoic Acid | Water + Trans7,10-Hexadecadienoyl Coenzyme A => Coenzyme A + Proton + 7Z,10Z-Hexadecadienoic Acid | mitochondrion | - | Acot7 | -
Hydrolysis of Trans7, 10-Hexadecadienoylcoa to 7Z, 10Z-Hexadecadienoic Acid | Water + Trans7,10-Hexadecadienoyl Coenzyme A => Coenzyme A + Proton + 7Z,10Z-Hexadecadienoic Acid | mitochondrion | - | Acot8 | -
Hydrolysis of Trans7, 10-Hexadecadienoylcoa to 7Z, 10Z-Hexadecadienoic Acid | Water + Trans7,10-Hexadecadienoyl Coenzyme A => Coenzyme A + Proton + 7Z,10Z-Hexadecadienoic Acid | mitochondrion | - | Acot13 | -
Enoyl Coenzyme A Hydratase | 8 Coenzyme A + 6 Flavin Adenine Dinucleotide Oxidized + 8 Water + (6Z,9Z)-Octadecadienoyl Coenzyme A + 8 Nicotinamide Adenine Dinucleotide => 9 Acetyl Coenzyme A + 6 Flavin Adenine Dinucleotide Reduced + 8 Proton + 8 Nicotinamide Adenine Dinucleotide - Reduced | mitochondrion | - | Acaa1b | -
Enoyl Coenzyme A Hydratase | 8 Coenzyme A + 6 Flavin Adenine Dinucleotide Oxidized + 8 Water + (6Z,9Z)-Octadecadienoyl Coenzyme A + 8 Nicotinamide Adenine Dinucleotide => 9 Acetyl Coenzyme A + 6 Flavin Adenine Dinucleotide Reduced + 8 Proton + 8 Nicotinamide Adenine Dinucleotide - Reduced | mitochondrion | - | Acaa2 | -
Enoyl Coenzyme A Hydratase | 8 Coenzyme A + 6 Flavin Adenine Dinucleotide Oxidized + 8 Water + (6Z,9Z)-Octadecadienoyl Coenzyme A + 8 Nicotinamide Adenine Dinucleotide => 9 Acetyl Coenzyme A + 6 Flavin Adenine Dinucleotide Reduced + 8 Proton + 8 Nicotinamide Adenine Dinucleotide - Reduced | mitochondrion | - | Acad9 | -
Enoyl Coenzyme A Hydratase | 8 Coenzyme A + 6 Flavin Adenine Dinucleotide Oxidized + 8 Water + (6Z,9Z)-Octadecadienoyl Coenzyme A + 8 Nicotinamide Adenine Dinucleotide => 9 Acetyl Coenzyme A + 6 Flavin Adenine Dinucleotide Reduced + 8 Proton + 8 Nicotinamide Adenine Dinucleotide - Reduced | mitochondrion | - | Hsd17b10 | -
Enoyl Coenzyme A Hydratase | 8 Coenzyme A + 6 Flavin Adenine Dinucleotide Oxidized + 8 Water + (6Z,9Z)-Octadecadienoyl Coenzyme A + 8 Nicotinamide Adenine Dinucleotide => 9 Acetyl Coenzyme A + 6 Flavin Adenine Dinucleotide Reduced + 8 Proton + 8 Nicotinamide Adenine Dinucleotide - Reduced | mitochondrion | - | Acadvl | -
Enoyl Coenzyme A Hydratase | 8 Coenzyme A + 6 Flavin Adenine Dinucleotide Oxidized + 8 Water + (6Z,9Z)-Octadecadienoyl Coenzyme A + 8 Nicotinamide Adenine Dinucleotide => 9 Acetyl Coenzyme A + 6 Flavin Adenine Dinucleotide Reduced + 8 Proton + 8 Nicotinamide Adenine Dinucleotide - Reduced | mitochondrion | - | Hadha | -
Enoyl Coenzyme A Hydratase | 8 Coenzyme A + 6 Flavin Adenine Dinucleotide Oxidized + 8 Water + (6Z,9Z)-Octadecadienoyl Coenzyme A + 8 Nicotinamide Adenine Dinucleotide => 9 Acetyl Coenzyme A + 6 Flavin Adenine Dinucleotide Reduced + 8 Proton + 8 Nicotinamide Adenine Dinucleotide - Reduced | mitochondrion | - | Acadl | -
Enoyl Coenzyme A Hydratase | 8 Coenzyme A + 6 Flavin Adenine Dinucleotide Oxidized + 8 Water + (6Z,9Z)-Octadecadienoyl Coenzyme A + 8 Nicotinamide Adenine Dinucleotide => 9 Acetyl Coenzyme A + 6 Flavin Adenine Dinucleotide Reduced + 8 Proton + 8 Nicotinamide Adenine Dinucleotide - Reduced | mitochondrion | - | Acadm | -
Enoyl Coenzyme A Hydratase | 8 Coenzyme A + 6 Flavin Adenine Dinucleotide Oxidized + 8 Water + (6Z,9Z)-Octadecadienoyl Coenzyme A + 8 Nicotinamide Adenine Dinucleotide => 9 Acetyl Coenzyme A + 6 Flavin Adenine Dinucleotide Reduced + 8 Proton + 8 Nicotinamide Adenine Dinucleotide - Reduced | mitochondrion | - | Echs1 | -
Enoyl Coenzyme A Hydratase | 8 Coenzyme A + 6 Flavin Adenine Dinucleotide Oxidized + 8 Water + (6Z,9Z)-Octadecadienoyl Coenzyme A + 8 Nicotinamide Adenine Dinucleotide => 9 Acetyl Coenzyme A + 6 Flavin Adenine Dinucleotide Reduced + 8 Proton + 8 Nicotinamide Adenine Dinucleotide - Reduced | mitochondrion | - | Hadhb | -
Enoyl Coenzyme A Hydratase | 8 Coenzyme A + 6 Flavin Adenine Dinucleotide Oxidized + 8 Water + (6Z,9Z)-Octadecadienoyl Coenzyme A + 8 Nicotinamide Adenine Dinucleotide => 9 Acetyl Coenzyme A + 6 Flavin Adenine Dinucleotide Reduced + 8 Proton + 8 Nicotinamide Adenine Dinucleotide - Reduced | mitochondrion | - | Hadh | -
Transport into the mitochondria (carnitine) (reversible) | 6Z,9Z-Octadecadienoylcarnitine [mitochondrion] => 6Z,9Z-Octadecadienoylcarnitine [cytoplasm] | several | - | Slc25a20 | -
Transport into the mitochondria (carnitine) | 6Z,9Z-Octadecadienoylcarnitine [cytoplasm] => 6Z,9Z-Octadecadienoylcarnitine [mitochondrion] | several | - | Slc25a20 | -
Beta oxidation of long chain fatty acid (odd chain) | Coenzyme A + Flavin Adenine Dinucleotide Oxidized + Water + Heptadecanoyl Coenzyme A + Nicotinamide Adenine Dinucleotide => Acetyl Coenzyme A + Flavin Adenine Dinucleotide Reduced + Proton + Nicotinamide Adenine Dinucleotide - Reduced + Pentadecanoyl Coenzyme A | mitochondrion | - | Acadvl and Hadha and Hadhb | -
Beta oxidation of long chain fatty acid (odd chain) | 7 Coenzyme A + 7 Flavin Adenine Dinucleotide Oxidized + 7 Water + Heptadecanoyl Coenzyme A + 7 Nicotinamide Adenine Dinucleotide => 7 Acetyl Coenzyme A + 7 Flavin Adenine Dinucleotide Reduced + 7 Proton + 7 Nicotinamide Adenine Dinucleotide - Reduced + Propanoyl Coenzyme A | mitochondrion | - | Acadm | -
Medium-Chain Acyl Coenzyme A Dehydrogenase | Flavin Adenine Dinucleotide Oxidized + Heptadecanoyl Coenzyme A => (2E)-Heptadecenoyl Coenzyme A + Flavin Adenine Dinucleotide Reduced | mitochondrion | - | Acadvl | -
Enoyl Coenzyme A Hydratase | (2E)-Heptadecenoyl Coenzyme A + Water => 3-Hydroxyheptadecanoyl Coenzyme A | mitochondrion | - | Hadha | -
3-Hydroxyacyl Coenzyme A Dehydrogenase | 3-Hydroxyheptadecanoyl Coenzyme A + Nicotinamide Adenine Dinucleotide => 3-Oxoheptadecanoyl Coenzyme A + Proton + Nicotinamide Adenine Dinucleotide - Reduced | mitochondrion | - | Hsd17b10 | -
Acetyl Coenzyme A C-Acyltransferase | 3-Oxoheptadecanoyl Coenzyme A + Coenzyme A => Acetyl Coenzyme A + Pentadecanoyl Coenzyme A | mitochondrion | - | Hadha | -
Acetyl Coenzyme A C-Acyltransferase | 3-Oxoheptadecanoyl Coenzyme A + Coenzyme A => Acetyl Coenzyme A + Pentadecanoyl Coenzyme A | mitochondrion | - | Hadhb | -
Acetyl Coenzyme A C-Acyltransferase | 3-Oxoheptadecanoyl Coenzyme A + Coenzyme A => Acetyl Coenzyme A + Pentadecanoyl Coenzyme A | mitochondrion | - | Acaa2 | -
3-Hydroxyacyl Coenzyme A Dehydrogenase | 3-Hydroxyheptadecanoyl Coenzyme A + Nicotinamide Adenine Dinucleotide => 3-Oxoheptadecanoyl Coenzyme A + Proton + Nicotinamide Adenine Dinucleotide - Reduced | mitochondrion | - | Hadha | -
3-Hydroxyacyl Coenzyme A Dehydrogenase | 3-Hydroxyheptadecanoyl Coenzyme A + Nicotinamide Adenine Dinucleotide => 3-Oxoheptadecanoyl Coenzyme A + Proton + Nicotinamide Adenine Dinucleotide - Reduced | mitochondrion | - | Hadh | -
Enoyl Coenzyme A Hydratase | (2E)-Heptadecenoyl Coenzyme A + Water => 3-Hydroxyheptadecanoyl Coenzyme A | mitochondrion | - | Echs1 | -
Medium-Chain Acyl Coenzyme A Dehydrogenase | Flavin Adenine Dinucleotide Oxidized + Heptadecanoyl Coenzyme A => (2E)-Heptadecenoyl Coenzyme A + Flavin Adenine Dinucleotide Reduced | mitochondrion | - | Acadl | -
Medium-Chain Acyl Coenzyme A Dehydrogenase | Flavin Adenine Dinucleotide Oxidized + Heptadecanoyl Coenzyme A => (2E)-Heptadecenoyl Coenzyme A + Flavin Adenine Dinucleotide Reduced | mitochondrion | - | Acadm | -
Medium-Chain Acyl Coenzyme A Dehydrogenase | Flavin Adenine Dinucleotide Oxidized + Heptadecanoyl Coenzyme A => (2E)-Heptadecenoyl Coenzyme A + Flavin Adenine Dinucleotide Reduced | mitochondrion | - | Acad9 | -
Dehydrogenation of Heptadecanoyl Coa | Flavin Adenine Dinucleotide Oxidized + Heptadecanoyl Coenzyme A => Flavin Adenine Dinucleotide Reduced + Trans-Delta-2-Heptadecanoyl Coenzyme A | mitochondrion | - | Acadl | -
Hydrolysis of Heptadecenoyl Coa | Water + Trans-Delta-2-Heptadecanoyl Coenzyme A => Coenzyme A + Proton + Trans-Delta-2-Heptadecanoic Acid | mitochondrion | - | Acot2 | -
Hydrolysis of Heptadecenoyl Coa | Water + Trans-Delta-2-Heptadecanoyl Coenzyme A => Coenzyme A + Proton + Trans-Delta-2-Heptadecanoic Acid | mitochondrion | - | Acot7 | -
Hydrolysis of Heptadecenoyl Coa | Water + Trans-Delta-2-Heptadecanoyl Coenzyme A => Coenzyme A + Proton + Trans-Delta-2-Heptadecanoic Acid | mitochondrion | - | Acot8 | -
Hydrolysis of Heptadecenoyl Coa | Water + Trans-Delta-2-Heptadecanoyl Coenzyme A => Coenzyme A + Proton + Trans-Delta-2-Heptadecanoic Acid | mitochondrion | - | Acot13 | -
Heptadecanoate transport into the mitochondria (reversible) | Heptadecanoylcarnitine [mitochondrion] => Heptadecanoylcarnitine [cytoplasm] | several | - | Slc25a20 | -
Heptadecanoate transport into the mitochondria | Heptadecanoylcarnitine [cytoplasm] => Heptadecanoylcarnitine [mitochondrion] | several | - | Slc25a20 | -
Malonyl-CoA Decarboxylase cytoplasmic | Proton + Malonyl Coenzyme A => Acetyl Coenzyme A + Carbon Dioxide | cytoplasm | 4.1.1.9 | Mlycd | -
Acetyl-CoA carboxylase | Acetyl Coenzyme A + Adenosine Triphosphate + Bicarbonate => Adenosine Diphosphate + Proton + Malonyl Coenzyme A + Orthophosphate | cytoplasm | 6.4.1.2 | Acaca and Acacb | -
RE3103 | Proton + Gamma-Linolenoyl Coenzyme A + Malonyl Coenzyme A => 3-Oxo-Dihomo-Gama-Linolenoyl Coenzyme A + Carbon Dioxide + Coenzyme A | cytoplasm | - | Elovl4 | -
RE3103 | Proton + Gamma-Linolenoyl Coenzyme A + Malonyl Coenzyme A => 3-Oxo-Dihomo-Gama-Linolenoyl Coenzyme A + Carbon Dioxide + Coenzyme A | cytoplasm | - | Elovl6 | -
RE3103 | Proton + Gamma-Linolenoyl Coenzyme A + Malonyl Coenzyme A => 3-Oxo-Dihomo-Gama-Linolenoyl Coenzyme A + Carbon Dioxide + Coenzyme A | cytoplasm | - | Elovl5 | -
RE3103 | Proton + Gamma-Linolenoyl Coenzyme A + Malonyl Coenzyme A => 3-Oxo-Dihomo-Gama-Linolenoyl Coenzyme A + Carbon Dioxide + Coenzyme A | cytoplasm | - | Elovl2 | -
RE3110 | Proton + Malonyl Coenzyme A + Stearidonoyl Coenzyme A => 3-Keto-Eicosa-8,11,14,17-All-Cis-Tetraenoyl Coenzyme A + Carbon Dioxide + Coenzyme A | cytoplasm | - | Elovl4 | -
RE3112 | 3-Keto-Eicosa-8,11,14,17-All-Cis-Tetraenoyl Coenzyme A + Proton + Nicotinamide Adenine Dinucleotide Phosphate - Reduced => 3(S)-Hydroxy-All-Cis-8,11,14,17-Eicosatetraenoyl Coenzyme A + Nicotinamide Adenine Dinucleotide Phosphate | cytoplasm | - | - | -
RE3112 (reversible) | 3(S)-Hydroxy-All-Cis-8,11,14,17-Eicosatetraenoyl Coenzyme A + Nicotinamide Adenine Dinucleotide Phosphate => 3-Keto-Eicosa-8,11,14,17-All-Cis-Tetraenoyl Coenzyme A + Proton + Nicotinamide Adenine Dinucleotide Phosphate - Reduced | cytoplasm | - | - | -
RE3113 | 3(S)-Hydroxy-All-Cis-8,11,14,17-Eicosatetraenoyl Coenzyme A => Eicosa-2E,8Z,11Z,14Z,17Z-Pentaenoyl Coenzyme A + Water | cytoplasm | - | - | -
RE3106 | Eicosa-2E,8Z,11Z,14Z,17Z-Pentaenoyl Coenzyme A + Proton + Nicotinamide Adenine Dinucleotide Phosphate - Reduced => (8Z,11Z,14Z,17Z)-Eicosatetraenoyl Coenzyme A + Nicotinamide Adenine Dinucleotide Phosphate | cytoplasm | - | - | -
Palmitoyl Coenzyme A Hydrolase | (8Z,11Z,14Z,17Z)-Eicosatetraenoyl Coenzyme A + Water => Coenzyme A + Omega-3-Arachidonic Acid + Proton | cytoplasm | - | Acot7 | -
Fatty-acid--CoA ligase | Adenosine Triphosphate + Coenzyme A + Omega-3-Arachidonic Acid => Adenosine Monophosphate + (8Z,11Z,14Z,17Z)-Eicosatetraenoyl Coenzyme A + Diphosphate | cytoplasm | - | Acsl1 | -
Palmitoyl Coenzyme A Hydrolase | (8Z,11Z,14Z,17Z)-Eicosatetraenoyl Coenzyme A + Water => Coenzyme A + Omega-3-Arachidonic Acid + Proton | cytoplasm | - | Acot2 | -
Palmitoyl Coenzyme A Hydrolase | (8Z,11Z,14Z,17Z)-Eicosatetraenoyl Coenzyme A + Water => Coenzyme A + Omega-3-Arachidonic Acid + Proton | cytoplasm | - | Baat | -
Palmitoyl Coenzyme A Hydrolase | (8Z,11Z,14Z,17Z)-Eicosatetraenoyl Coenzyme A + Water => Coenzyme A + Omega-3-Arachidonic Acid + Proton | cytoplasm | - | Acot4 | -
Palmitoyl Coenzyme A Hydrolase | (8Z,11Z,14Z,17Z)-Eicosatetraenoyl Coenzyme A + Water => Coenzyme A + Omega-3-Arachidonic Acid + Proton | cytoplasm | - | Acot3 | -
Palmitoyl Coenzyme A Hydrolase | (8Z,11Z,14Z,17Z)-Eicosatetraenoyl Coenzyme A + Water => Coenzyme A + Omega-3-Arachidonic Acid + Proton | cytoplasm | - | Acot6 | -
RE3106 (reversible) | (8Z,11Z,14Z,17Z)-Eicosatetraenoyl Coenzyme A + Nicotinamide Adenine Dinucleotide Phosphate => Eicosa-2E,8Z,11Z,14Z,17Z-Pentaenoyl Coenzyme A + Proton + Nicotinamide Adenine Dinucleotide Phosphate - Reduced | cytoplasm | - | - | -
RE3113 (reversible) | Eicosa-2E,8Z,11Z,14Z,17Z-Pentaenoyl Coenzyme A + Water => 3(S)-Hydroxy-All-Cis-8,11,14,17-Eicosatetraenoyl Coenzyme A | cytoplasm | - | - | -
RE3170 | (8Z,11Z,14Z,17Z)-Eicosatetraenoyl Coenzyme A + Proton + Malonyl Coenzyme A => 3-Oxo-Docosa-10,13,16,19-All-Cis-Tetraenoyl Coenzyme A + Carbon Dioxide + Coenzyme A | cytoplasm | - | Elovl4 | -
RE3170 | (8Z,11Z,14Z,17Z)-Eicosatetraenoyl Coenzyme A + Proton + Malonyl Coenzyme A => 3-Oxo-Docosa-10,13,16,19-All-Cis-Tetraenoyl Coenzyme A + Carbon Dioxide + Coenzyme A | cytoplasm | - | Elovl6 | -
RE3170 | (8Z,11Z,14Z,17Z)-Eicosatetraenoyl Coenzyme A + Proton + Malonyl Coenzyme A => 3-Oxo-Docosa-10,13,16,19-All-Cis-Tetraenoyl Coenzyme A + Carbon Dioxide + Coenzyme A | cytoplasm | - | Elovl5 | -
RE3170 | (8Z,11Z,14Z,17Z)-Eicosatetraenoyl Coenzyme A + Proton + Malonyl Coenzyme A => 3-Oxo-Docosa-10,13,16,19-All-Cis-Tetraenoyl Coenzyme A + Carbon Dioxide + Coenzyme A | cytoplasm | - | Elovl2 | -
RE3110 | Proton + Malonyl Coenzyme A + Stearidonoyl Coenzyme A => 3-Keto-Eicosa-8,11,14,17-All-Cis-Tetraenoyl Coenzyme A + Carbon Dioxide + Coenzyme A | cytoplasm | - | Elovl6 | -
RE3110 | Proton + Malonyl Coenzyme A + Stearidonoyl Coenzyme A => 3-Keto-Eicosa-8,11,14,17-All-Cis-Tetraenoyl Coenzyme A + Carbon Dioxide + Coenzyme A | cytoplasm | - | Elovl5 | -
RE3110 | Proton + Malonyl Coenzyme A + Stearidonoyl Coenzyme A => 3-Keto-Eicosa-8,11,14,17-All-Cis-Tetraenoyl Coenzyme A + Carbon Dioxide + Coenzyme A | cytoplasm | - | Elovl2 | -
RE3120 | Proton + Malonyl Coenzyme A + Eicosa-5,8,11,14,17-All-Cis-Pentaenoyl Coenzyme A => 3-Oxo-Docosa-7,10,13,16,19-All-Cis-Pentaenoyl Coenzyme A + Carbon Dioxide + Coenzyme A | cytoplasm | - | Elovl4 | -
RE3120 | Proton + Malonyl Coenzyme A + Eicosa-5,8,11,14,17-All-Cis-Pentaenoyl Coenzyme A => 3-Oxo-Docosa-7,10,13,16,19-All-Cis-Pentaenoyl Coenzyme A + Carbon Dioxide + Coenzyme A | cytoplasm | - | Elovl6 | -
RE3120 | Proton + Malonyl Coenzyme A + Eicosa-5,8,11,14,17-All-Cis-Pentaenoyl Coenzyme A => 3-Oxo-Docosa-7,10,13,16,19-All-Cis-Pentaenoyl Coenzyme A + Carbon Dioxide + Coenzyme A | cytoplasm | - | Elovl5 | -
RE3120 | Proton + Malonyl Coenzyme A + Eicosa-5,8,11,14,17-All-Cis-Pentaenoyl Coenzyme A => 3-Oxo-Docosa-7,10,13,16,19-All-Cis-Pentaenoyl Coenzyme A + Carbon Dioxide + Coenzyme A | cytoplasm | - | Elovl2 | -
RE3161 | Proton + Linoleic Coenzyme A + Malonyl Coenzyme A => 3-Oxoeicosa-Cis,Cis-11,14-Dienoyl Coenzyme A + Carbon Dioxide + Coenzyme A | cytoplasm | - | Elovl4 | -
RE3161 | Proton + Linoleic Coenzyme A + Malonyl Coenzyme A => 3-Oxoeicosa-Cis,Cis-11,14-Dienoyl Coenzyme A + Carbon Dioxide + Coenzyme A | cytoplasm | - | Elovl6 | -
RE3161 | Proton + Linoleic Coenzyme A + Malonyl Coenzyme A => 3-Oxoeicosa-Cis,Cis-11,14-Dienoyl Coenzyme A + Carbon Dioxide + Coenzyme A | cytoplasm | - | Elovl5 | -
RE3161 | Proton + Linoleic Coenzyme A + Malonyl Coenzyme A => 3-Oxoeicosa-Cis,Cis-11,14-Dienoyl Coenzyme A + Carbon Dioxide + Coenzyme A | cytoplasm | - | Elovl2 | -
RE3165 | Dihomo-Gamma-Linolenyl Coenzyme A + Proton + Malonyl Coenzyme A => 3-Oxo-Docosa-Cis,Cis,Cis-10,13,16-Trienoyl Coenzyme A + Carbon Dioxide + Coenzyme A | cytoplasm | - | Elovl4 | -
RE3165 | Dihomo-Gamma-Linolenyl Coenzyme A + Proton + Malonyl Coenzyme A => 3-Oxo-Docosa-Cis,Cis,Cis-10,13,16-Trienoyl Coenzyme A + Carbon Dioxide + Coenzyme A | cytoplasm | - | Elovl6 | -
RE3165 | Dihomo-Gamma-Linolenyl Coenzyme A + Proton + Malonyl Coenzyme A => 3-Oxo-Docosa-Cis,Cis,Cis-10,13,16-Trienoyl Coenzyme A + Carbon Dioxide + Coenzyme A | cytoplasm | - | Elovl5 | -
RE3165 | Dihomo-Gamma-Linolenyl Coenzyme A + Proton + Malonyl Coenzyme A => 3-Oxo-Docosa-Cis,Cis,Cis-10,13,16-Trienoyl Coenzyme A + Carbon Dioxide + Coenzyme A | cytoplasm | - | Elovl2 | -
Acetyl-CoA carboxylase | Acetyl Coenzyme A + Adenosine Triphosphate + Bicarbonate => Adenosine Diphosphate + Proton + Malonyl Coenzyme A + Orthophosphate | cytoplasm | 6.4.1.2 | Acacb and Acaca | -
Palmitoyl Coenzyme A Hydrolase | Water + 11Z-Octadecenoyl Coenzyme A => Coenzyme A + Proton + Vaccenic Acid | cytoplasm | - | Acot7 | -
Fatty-Acid- Coenzyme A Ligase | Adenosine Triphosphate + Coenzyme A + Vaccenic Acid => Adenosine Monophosphate + 11-Octadecenoyl Coenzyme A + Diphosphate | cytoplasm | - | Acsl1 | -